One carbon pool by folate in [Eubacterium] yurii
Subsystem of 39498.0 (lanl/friendlyNets), a genome-scale metabolic model of [Eubacterium] yurii. It holds 10 reactions and 8 genes.
The model file names no subsystems; reactions are grouped by the subsystem or pathway that their identifiers have in BiGG, VMH, KEGG or MetaCyc, so a group may be only a fragment of its pathway.

1. 5-methyltetrahydrofolate:NADP+ oxidoreductase (rxn00910_c0), EC 1.5.1.20
   5-Methyltetrahydrofolate + NADP <=> 5-10-Methylenetetrahydrofolate + NADPH + H+  (cytosol)
   Genes: SKC45266.1

2. 5,10-methylenetetrahydrofolate:NADP+ oxidoreductase (rxn00907_c0), EC 1.5.1.5
   NADP + 5-10-Methylenetetrahydrofolate <=> 5-10-Methenyltetrahydrofolate + NADPH  (cytosol)
   Genes: SKC35824.1

3. 5,10-Methenyltetrahydrofolate 5-hydrolase(decyclizing) (rxn01211_c0), EC 3.5.4.9
   H2O + 5-10-Methenyltetrahydrofolate <=> H+ + 10-Formyltetrahydrofolate  (cytosol)
   Genes: SKC35824.1

4. 5-Formiminotetrahydrofolate ammonia-lyase (cyclizing) (rxn01654_c0), EC 4.3.1.4
   NH3 + 5-10-Methenyltetrahydrofolate => 5-Formiminotetrahydrofolate + 2 H+  (cytosol)
   Genes: SKC41866.1

5. rxn03005 (rxn03005_c0), EC 2.1.2.2
   N-Formyl-GAR + 2 H+ + Tetrahydrofolate <=> GAR + H2O + 5-10-Methenyltetrahydrofolate  (cytosol)
   Genes: SKC42811.1

6. S-Aminomethyldihydrolipoylprotein:(6S)-tetrahydrofolate aminomethyltransferase (ammonia-forming) (rxn01652_c0), EC 2.1.2.10
   H2O + 5-10-Methenyltetrahydrofolate <=> H+ + 5-Formyltetrahydrofolate  (cytosol)
   Genes: SKC67489.1

7. 5-Formyltetrahydrofolate cyclo-ligase (ADP-forming) (rxn01653_c0), EC 6.3.3.2
   5-Formyltetrahydrofolate + ATP => ADP + Phosphate + 5-10-Methenyltetrahydrofolate  (cytosol)
   Genes: SKC50041.1

8. Formate:tetrahydrofolate ligase (ADP-forming) (rxn00690_c0), EC 6.3.4.3
   ATP + Formate + Tetrahydrofolate => ADP + Phosphate + 10-Formyltetrahydrofolate  (cytosol)
   Genes: SKC41886.1

9. 5,6,7,8-Tetrahydrofolate:NADP+ oxidoreductase (rxn00686_c0), EC 1.5.1.3
   NADP + Tetrahydrofolate <=> NADPH + H+ + Dihydrofolate  (cytosol)
   Genes: SKC67193.1

10. Dihydrofolate:NADP+ oxidoreductase (rxn01602_c0), EC 1.5.1.3
   Dihydrofolate + NADP <=> Folate + NADPH + H+  (cytosol)
   Genes: SKC67193.1

Genes: SKC45266.1, SKC35824.1, SKC41866.1, SKC50041.1, SKC41886.1, SKC42811.1, SKC67489.1, SKC67193.1